Ubiquinone and other terpenoid-quinone biosynthesis in Cutibacterium acnes SK137
Subsystem of AGORA2 Cutibacterium acnes SK137, a genome-scale metabolic model of Cutibacterium acnes SK137, version 2.01. It holds 20 reactions and 9 genes.

reaction | equation | compartment | EC | gene rule | PMID
S-adenosylmethione:2-demthylmenaquinole methyltransferase (menaquinone 8) | 2-Demethylmenaquinol 8 + S-Adenosyl-L-methionine => S-Adenosyl-L-homocysteine + H+ + Menaquinol 8 | cytosol | 2.1.1.163 | - | -
S-adenosylmethione:2-demthylmenaquinone methyltransferase (menaquinone 8) | 2-Demethylmenaquinone 8 + S-Adenosyl-L-methionine <=> S-Adenosyl-L-homocysteine + H+ + Menaquinone 8 | cytosol | - | 553199.9.1963.peg | -
Chorismate pyruvate lyase | chorismate => 4-hydroxybenzoate + Pyruvate | cytosol | 4.1.3.40 | - | -
Hydroxybenzoate octaprenyltransferase | 4-hydroxybenzoate + all-trans-Octaprenyl diphosphate => 3-Octaprenyl-4-hydroxybenzoate + Diphosphate | cytosol | 2.5.1.39 | - | -
Octaprenyl-hydroxybenzoate decarboxylase | 3-Octaprenyl-4-hydroxybenzoate + H+ => 2-Octaprenylphenol + CO2 | cytosol | 4.1.1.- | - | -
2-Octaprenylphenol hydroxylase (anaerobic) | 2-Octaprenylphenol + 2 ATP + 3 H2O + NAD+ => 2-Octaprenyl-6-hydroxyphenol + 2 ADP + 3 H+ + NADH + 2 phosphate | cytosol | - | - | -
2-octaprenyl-6-hydroxyphenol methylase | 2-Octaprenyl-6-hydroxyphenol + S-Adenosyl-L-methionine => 2-Octaprenyl-6-methoxyphenol + S-Adenosyl-L-homocysteine + H+ | cytosol | 2.1.1.222, 2.1.1.64 | - | -
2-octaprenyl-6-methoxyphenol hydroxylase (anaerobic) | 2-Octaprenyl-6-methoxyphenol + 2 ATP + 3 H2O + NAD+ => 2-Octaprenyl-6-methoxy-1,4-benzoquinol + 2 ADP + 3 H+ + NADH + 2 phosphate | cytosol | 1.14.13.- | - | -
2-Octaprenyl-6-methoxy-benzoquinol methylase | 2-Octaprenyl-6-methoxy-1,4-benzoquinol + S-Adenosyl-L-methionine => 2-Octaprenyl-3-methyl-6-methoxy- 1,4-benzoquinol + S-Adenosyl-L-homocysteine + H+ | cytosol | 2.1.1.201 | - | -
2-Octaprenyl-3-methyl-6-methoxy-1,4-benzoquinol hydroxylase (anaerobic) | 2-Octaprenyl-3-methyl-6-methoxy- 1,4-benzoquinol + 2 ATP + 3 H2O + NAD+ => 2-Octaprenyl-3-methyl-5-hydroxy-6-methoxy-1,4-benzoquinol + 2 ADP + 3 H+ + NADH + 2 phosphate | cytosol | 1.14.13.- | - | -
3-Dimethylubiquinonol 3-methyltransferase | 2-Octaprenyl-3-methyl-5-hydroxy-6-methoxy-1,4-benzoquinol + S-Adenosyl-L-methionine => S-Adenosyl-L-homocysteine + H+ + Ubiquinol-8 | cytosol | 2.1.1.64 | - | -
isochorismate synthase | chorismate <=> Isochorismate | cytosol | 5.4.99.6 | 553199.9.948.peg | -
2-succinyl-5-enolpyruvyl-6-hydroxy-3-cyclohexene-1-carboxylic-acid synthase | 2-Oxoglutarate + H+ + Isochorismate => 2-Succinyl-5-enolpyruvyl-6-hydroxy-3-cyclohexene-1-carboxylate + CO2 | cytosol | 2.2.1.9 | 553199.9.947.peg | -
2-succinyl-6-hydroxy-2,4-cyclohexadiene-1-carboxylate synthase | 2-Succinyl-5-enolpyruvyl-6-hydroxy-3-cyclohexene-1-carboxylate => 2-Succinyl-6-hydroxy-2,4-cyclohexadiene-1-carboxylate + Pyruvate | cytosol | 4.2.99.20 | - | -
O-succinylbenzoate-CoA synthase | 2-Succinyl-6-hydroxy-2,4-cyclohexadiene-1-carboxylate => H2O + o-Succinylbenzoate | cytosol | 4.2.1.- | 553199.9.946.peg | -
o-succinylbenzoate-CoA ligase | ATP + CoA + o-Succinylbenzoate => AMP + Diphosphate + O-Succinylbenzoyl-CoA | cytosol | 6.2.1.26 | 553199.9.951.peg | -
1,4-dihydroxy-2-naphthoyl-CoA synthase | H+ + O-Succinylbenzoyl-CoA => 1,4-Dihydroxy-2-naphthoyl-CoA + H2O | cytosol | - | HMPREF0675_RS04665 | -
1,4-dihydroxy-2-naphthoyl-CoA hydrolase | 1,4-Dihydroxy-2-naphthoyl-CoA + H2O => CoA + 1,4-Dihydroxy-2-naphthoate + H+ | cytosol | - | 553199.9.829.peg | -
1,4-dihydroxy-2-naphthoate octaprenyltransferase | 1,4-Dihydroxy-2-naphthoate + all-trans-Octaprenyl diphosphate => 2-Demethylmenaquinone 8 + CO2 + H+ + Diphosphate | cytosol | - | 553199.9.1969.peg | -
naphthoate synthase | O-Succinylbenzoyl-CoA => CoA + 1,4-Dihydroxy-2-naphthoate | cytosol | 4.1.3.36 | 553199.9.952.peg | -